GCA_002959915.1 (dienerlab/2026_strain_course): L-serine degradation
Organism: an organism or community that the file does not name
4 reactions and 1 gene.

- L-Serine -> Pyruvate + NH3 in the cytosol. L-serine ammonia-lyase (EC 4.3.1.19), encoded by PPDE01000003_1_172. KEGG R00220, R00223; MetaNetX MNXR104339.
- L-Serine <-> H2O + Dehydroalanine in the cytosol. L-Serine hydro-lyase (deaminating) (EC 4.3.1.17), encoded by PPDE01000003_1_172. KEGG R00590; MetaNetX MNXR104344.
- H2O + Dehydroalanine -> Pyruvate + NH3 in the cytosol. 2-Aminoacrylate aminohydrolase (EC 4.3.1.17), encoded by PPDE01000003_1_172. KEGG R08698; MetaNetX MNXR94778.
- H2O + 2-iminiopropanoate -> Pyruvate + NH3 in the cytosol. 2-iminopropanoate deaminase (EC 3.5.99.10), no gene assigned.